# Glycolysis / Gluconeogenesis - Lactobacillus amylovorus GRL 1112
KEGG pathway lam00010
Organism: Lactobacillus amylovorus GRL 1112 (Prokaryotes > Bacteria > Bacilli > Lactobacillus)
Derived from the reference map by orthology, which does not show that the pathway is active here.
Class: Metabolism > Carbohydrate metabolism

[Glycolysis, core module involving three-carbon compounds (module M00002, complete in this genome)]
(1) Glycerone phosphate <=> D-Glyceraldehyde 3-phosphate. D-Glyceraldehyde 3-phosphate <=> Glycerone phosphate (R01015, EC 5.3.1.1). Catalysed by triosephosphate isomerase (TIM): tpiA (LA2_03610).
(2) D-Glyceraldehyde 3-phosphate <=> 3-Phospho-D-glyceroyl phosphate. D-Glyceraldehyde 3-phosphate + Orthophosphate + NAD+ <=> 3-Phospho-D-glyceroyl phosphate + NADH + H+ (R01061, EC 1.2.1.12). Catalysed by glyceraldehyde 3-phosphate dehydrogenase (phosphorylating): LA2_03600.
(3) 3-Phospho-D-glyceroyl phosphate <=> 3-Phospho-D-glycerate. ATP + 3-Phospho-D-glycerate <=> ADP + 3-Phospho-D-glyceroyl phosphate (R01512, EC 2.7.2.3). Catalysed by phosphoglycerate kinase: pgk (LA2_03605).
(4) 3-Phospho-D-glycerate <=> 2-Phospho-D-glycerate. 2-Phospho-D-glycerate <=> 3-Phospho-D-glycerate (R01518, EC 5.4.2.11). Catalysed by 2,3-bisphosphoglycerate-dependent phosphoglycerate mutase: gpmA (LA2_01065), LA2_01765.
(5) 2-Phospho-D-glycerate <=> Phosphoenolpyruvate. 2-Phospho-D-glycerate <=> Phosphoenolpyruvate + H2O (R00658, EC 4.2.1.11). Catalysed by enolase 1/2/3: eno (LA2_04675).
(6) Phosphoenolpyruvate => Pyruvate. ATP + Pyruvate <=> ADP + Phosphoenolpyruvate (R00200, EC 2.7.1.40). Catalysed by pyruvate kinase: LA2_04990.

[Glycolysis (Embden-Meyerhof pathway), glucose => pyruvate (module M00001, partly present)]
(1) alpha-D-Glucose => alpha-D-Glucose 6-phosphate. Reaction R01786 or R02189 or R09085. No gene is listed for this step.
(2) alpha-D-Glucose 6-phosphate <=> D-Fructose 6-phosphate (R13199, EC 5.3.1.9). Catalysed by glucose-6-phosphate isomerase: pgi (LA2_03985).
(3) D-Fructose 6-phosphate => D-Fructose 1,6-bisphosphate. ATP + D-Fructose 6-phosphate <=> ADP + D-Fructose 1,6-bisphosphate (R00756, EC 2.7.1.11). Catalysed by 6-phosphofructokinase 1: LA2_04985.
(4) D-Fructose 1,6-bisphosphate <=> Glycerone phosphate + D-Glyceraldehyde 3-phosphate (R01068, EC 4.1.2.13). Catalysed by fructose-bisphosphate aldolase, class II: LA2_09055.
(5) Glycerone phosphate <=> D-Glyceraldehyde 3-phosphate. Reaction R01015 (tpiA), as in step 1 of module M00002.
(6) D-Glyceraldehyde 3-phosphate <=> 3-Phospho-D-glyceroyl phosphate. Reaction R01061 (LA2_03600), as in step 2 of module M00002.
(7) 3-Phospho-D-glyceroyl phosphate <=> 3-Phospho-D-glycerate. Reaction R01512 (pgk), as in step 3 of module M00002.
(8) 3-Phospho-D-glycerate <=> 2-Phospho-D-glycerate. Reaction R01518 (gpmA, LA2_01765), as in step 4 of module M00002.
(9) 2-Phospho-D-glycerate <=> Phosphoenolpyruvate. Reaction R00658 (eno), as in step 5 of module M00002.
(10) Phosphoenolpyruvate => Pyruvate. Reaction R00200 (LA2_04990), as in step 6 of module M00002.

[Further reactions]
* Oxaloacetate => Phosphoenolpyruvate. ATP + Oxaloacetate <=> ADP + Phosphoenolpyruvate + CO2 (R00341, EC 4.1.1.49). Catalysed by phosphoenolpyruvate carboxykinase (ATP): LA2_02495.
* alpha-D-Glucose <=> beta-D-Glucose (R01602, EC 5.1.3.3). Catalysed by aldose 1-epimerase: LA2_08315.
* alpha-D-Glucose 6-phosphate <=> beta-D-Glucose 6-phosphate (R02739, EC 5.3.1.9). Catalysed by glucose-6-phosphate isomerase: pgi.
* alpha-D-Glucose 6-phosphate <=> beta-D-Fructose 6-phosphate (R02740, EC 5.3.1.9). Catalysed by glucose-6-phosphate isomerase: pgi.
* (S)-Lactate <=> Pyruvate. (S)-Lactate + NAD+ <=> Pyruvate + NADH + H+ (R00703, EC 1.1.1.27). Catalysed by L-lactate dehydrogenase: LA2_01445, ldh (LA2_04745), LA2_08490.
* Ethanol <=> Acetaldehyde. Ethanol + NAD+ <=> Acetaldehyde + NADH + H+ (R00754, EC 1.1.1.1). Catalysed by acetaldehyde dehydrogenase / alcohol dehydrogenase: LA2_02445.
* D-Glucose 1-phosphate <=> alpha-D-Glucose 6-phosphate (R00959, EC 5.4.2.2). Catalysed by phosphoglucomutase: LA2_03535.
* D-Glucose => alpha-D-Glucose 6-phosphate. Protein N(pi)-phospho-L-histidine + D-Glucose <=> Protein histidine + alpha-D-Glucose 6-phosphate (R02738, EC 2.7.1.199). Catalysed by sugar PTS system EIIA component: LA2_03160.
* Salicin => Salicin 6-phosphate. Protein N(pi)-phospho-L-histidine + Salicin <=> Protein histidine + Salicin 6-phosphate (R04394, EC 2.7.1.-). Catalysed by sugar PTS system EIIA component: LA2_03160.
* Salicin 6-phosphate => beta-D-Glucose 6-phosphate. Salicin 6-phosphate + H2O <=> Salicyl alcohol + beta-D-Glucose 6-phosphate (R05134, EC 3.2.1.86). Catalysed by 6-phospho-beta-glucosidase: LA2_03770, LA2_04590, LA2_04640, LA2_04660, LA2_08975.
* Arbutin => Arbutin 6-phosphate. Protein N(pi)-phospho-L-histidine + Arbutin <=> Protein histidine + Arbutin 6-phosphate (R05132, EC 2.7.1.-). Catalysed by sugar PTS system EIIA component: LA2_03160.
* Arbutin 6-phosphate => beta-D-Glucose 6-phosphate. Arbutin 6-phosphate + H2O <=> Hydroquinone + beta-D-Glucose 6-phosphate (R05133, EC 3.2.1.86). Catalysed by 6-phospho-beta-glucosidase: LA2_03770, LA2_04590, LA2_04640, LA2_04660, LA2_08975.

[Modules complete in this genome]
* Glycolysis, core module involving three-carbon compounds (M00002)
